Retinol metabolism in Lactobacillus delbrueckii subsp. allosunkii
Subsystem of Lactobacillus delbrueckii subsp. sunkii strain JCM 17838 (Tjmoutinho/Lactobacillus), a genome-scale metabolic model of Lactobacillus delbrueckii subsp. allosunkii. It holds 4 reactions and 4 genes.
The model file names no subsystems; reactions are grouped by the subsystem or pathway that their identifiers have in BiGG, VMH, KEGG or MetaCyc, so a group may be only a fragment of its pathway.

1. Palmitoyl-CoA:retinol O-acyltransferase, EC 2.3.1.76
   Palmitoyl-CoA + Retinol <-> CoA + Retinol palmitate  (cytosol)
   Genes: 1050107_._3_._peg_._649

2. Acyl-CoA:retinol O-acyltransferase, EC 2.3.1.76
   Retinol + Acyl-CoA <-> CoA + H+ + Retinyl ester  (cytosol)
   Genes: 1050107_._3_._peg_._649

3. Retinol:NAD+ oxidoreductase, EC 1.1.1.1, 1.1.1.105
   NAD + Retinol <-> NADH + H+ + Retinal  (cytosol)
   Genes: 1050107_._3_._peg_._1432 or 1050107_._3_._peg_._1568 or 1050107_._3_._peg_._901

4. Palmitoyl-CoA:retinol O-acyltransferase, EC 2.3.1.76
   Palmitoyl-CoA + 11-cis-Retinol <-> CoA + 11-cis-Retinyl palmitate  (cytosol)
   Genes: 1050107_._3_._peg_._649

Genes: 1050107_._3_._peg_._649, 1050107_._3_._peg_._1432, 1050107_._3_._peg_._1568, 1050107_._3_._peg_._901